Pathway: Biosynthesis of amino acids - Staphylococcus aureus subsp. aureus Mu50 (MRSA/VISA)
KEGG pathway sav01230
Organism: Staphylococcus aureus subsp. aureus Mu50 (MRSA/VISA) (Prokaryotes > Bacteria > Bacilli > Staphylococcus)
Projected from a reference pathway through KEGG orthologs, so not all of it need apply to this organism.
Class: Pathway map

This map presents a modular architecture of the biosynthesis pathways of twenty amino acids, which may be viewed as consisting of the core part and its extensions. The core part is the KEGG module for conversion of three-carbon compounds from glyceraldehyde-3P to pyruvate, together with the pathways around serine and glycine. This KEGG module is the most conserved one in the KEGG MODULE database and is found in almost all the completely sequenced genomes. The extensions are the pathways containing the reaction modules RM001, RM033, RM032, and RM002 for biosynthesis of branched-chain amino acids (left) and basic amino acids (bottom), and the pathways for biosynthesis of histidine and aromatic amino acids (top right). It is interesting to note that the so-called essential amino acids that cannot be synthesized in human and other organisms generally appear in these extensions. Furthermore, the bottom extension of basic amino acids appears to be most divergent containing multiple pathways for lysine biosynthesis and multiple gene sets for arginine biosynthesis.

## Valine/isoleucine biosynthesis, pyruvate => valine / 2-oxobutanoate => isoleucine (module M00019, complete in this genome)
1) Pyruvate => (S)-2-Acetolactate. (S)-2-Acetolactate + CO2 <=> 2 Pyruvate (R00226, EC 2.2.1.6). Catalysed by acetolactate synthase I/II/III large subunit: ilvB (SAV2054), alsS (SAV2207); acetolactate synthase I/III small subunit: SAV2055.
2) (S)-2-Acetolactate <=> 3-Hydroxy-3-methyl-2-oxobutanoic acid (R05071, EC 1.1.1.86). Catalysed by ketol-acid reductoisomerase: ilvC (SAV2056).
3) 3-Hydroxy-3-methyl-2-oxobutanoic acid => (R)-2,3-Dihydroxy-3-methylbutanoate. (R)-2,3-Dihydroxy-3-methylbutanoate + NADP+ <=> 3-Hydroxy-3-methyl-2-oxobutanoic acid + NADPH + H+ (R04440, EC 1.1.1.86). Catalysed by ketol-acid reductoisomerase: ilvC.
  Alternative to steps 2-3: (S)-2-Acetolactate => (R)-2,3-Dihydroxy-3-methylbutanoate. (R)-2,3-Dihydroxy-3-methylbutanoate + NADP+ <=> (S)-2-Acetolactate + NADPH + H+ (R04439, EC 1.1.1.86). Catalysed by ketol-acid reductoisomerase: ilvC.
4) (R)-2,3-Dihydroxy-3-methylbutanoate => 3-Methyl-2-oxobutanoic acid. (R)-2,3-Dihydroxy-3-methylbutanoate <=> 3-Methyl-2-oxobutanoic acid + H2O (R04441, EC 4.2.1.9). Catalysed by dihydroxy-acid dehydratase: ilvD (SAV2053).
5) 3-Methyl-2-oxobutanoic acid <=> L-Valine. L-Valine + 2-Oxoglutarate <=> 3-Methyl-2-oxobutanoic acid + L-Glutamate (R01214, EC 2.6.1.42). Catalysed by branched-chain amino acid aminotransferase: ilvE (SAV0554).
6) New starting compound: 2-Oxobutanoate => (S)-2-Aceto-2-hydroxybutanoate. Pyruvate + 2-Oxobutanoate <=> (S)-2-Aceto-2-hydroxybutanoate + CO2 (R08648, EC 2.2.1.6). Catalysed by acetolactate synthase I/II/III large subunit: ilvB, alsS; acetolactate synthase I/III small subunit: SAV2055.
7) (S)-2-Aceto-2-hydroxybutanoate <=> (R)-3-Hydroxy-3-methyl-2-oxopentanoate (R05069, EC 1.1.1.86). Catalysed by ketol-acid reductoisomerase: ilvC.
8) (R)-3-Hydroxy-3-methyl-2-oxopentanoate => (R)-2,3-Dihydroxy-3-methylpentanoate. (R)-2,3-Dihydroxy-3-methylpentanoate + NADP+ <=> (R)-3-Hydroxy-3-methyl-2-oxopentanoate + NADPH + H+ (R05068, EC 1.1.1.86). Catalysed by ketol-acid reductoisomerase: ilvC.
9) (R)-2,3-Dihydroxy-3-methylpentanoate => (S)-3-Methyl-2-oxopentanoic acid. (R)-2,3-Dihydroxy-3-methylpentanoate <=> (S)-3-Methyl-2-oxopentanoic acid + H2O (R05070, EC 4.2.1.9). Catalysed by dihydroxy-acid dehydratase: ilvD.
10) (S)-3-Methyl-2-oxopentanoic acid <=> L-Isoleucine. L-Isoleucine + 2-Oxoglutarate <=> (S)-3-Methyl-2-oxopentanoic acid + L-Glutamate (R02199, EC 2.6.1.42). Catalysed by branched-chain amino acid aminotransferase: ilvE.

## Methionine biosynthesis, aspartate => homoserine => methionine (module M00017, complete in this genome)
1) L-Aspartate => 4-Phospho-L-aspartate. ATP + L-Aspartate <=> ADP + 4-Phospho-L-aspartate (R00480, EC 2.7.2.4). Catalysed by aspartate kinase: SAV1327, lysC (SAV1393).
2) 4-Phospho-L-aspartate => L-Aspartate 4-semialdehyde. L-Aspartate 4-semialdehyde + Orthophosphate + NADP+ <=> 4-Phospho-L-aspartate + NADPH + H+ (R02291, EC 1.2.1.11). Catalysed by aspartate-semialdehyde dehydrogenase: asd (SAV1394).
3) L-Aspartate 4-semialdehyde => L-Homoserine. L-Homoserine + NAD+ <=> L-Aspartate 4-semialdehyde + NADH + H+ (R01773, EC 1.1.1.3). Catalysed by homoserine dehydrogenase: dhoM (SAV1328). Alternatively: L-Homoserine + NADP+ <=> L-Aspartate 4-semialdehyde + NADPH + H+ (R01775, EC 1.1.1.3). Catalysed by homoserine dehydrogenase: dhoM.
4) L-Homoserine => O-Succinyl-L-homoserine. Succinyl-CoA + L-Homoserine <=> CoA + O-Succinyl-L-homoserine (R01777, EC 2.3.1.46). Catalysed by homoserine O-acetyltransferase/O-succinyltransferase: SAV0012.
5) O-Succinyl-L-homoserine => L-Cystathionine. O-Succinyl-L-homoserine + L-Cysteine <=> L-Cystathionine + Succinate (R03260, EC 2.5.1.48). Catalysed by cystathionine gamma-synthase: SAV0359.
6) From the product of step 3: L-Homoserine => O-Phospho-L-homoserine. ATP + L-Homoserine <=> ADP + O-Phospho-L-homoserine (R01771, EC 2.7.1.39). Catalysed by homoserine kinase: thrB (SAV1330).
7) O-Phospho-L-homoserine => L-Cystathionine. Reaction R13363. No gene is listed for this step.
8) L-Cystathionine => L-Homocysteine. L-Cystathionine + H2O <=> L-Homocysteine + Ammonia + Pyruvate (R01286, EC 4.4.1.13). Catalysed by cysteine-S-conjugate beta-lyase: SAV0358.
9) L-Homocysteine => L-Methionine. 5-Methyltetrahydrofolate + L-Homocysteine <=> Tetrahydrofolate + L-Methionine (R00946, EC 2.1.1.13). Catalysed by methionine synthase / methylenetetrahydrofolate reductase (NADH): SAV0357. Alternatively: 5-Methyltetrahydropteroyltri-L-glutamate + L-Homocysteine <=> Tetrahydropteroyltri-L-glutamate + L-Methionine (R04405, EC 2.1.1.14). Catalysed by 5-methyltetrahydropteroyltriglutamate--homocysteine methyltransferase: metE (SAV0356).

## Shikimate pathway, phosphoenolpyruvate + erythrose-4P => chorismate (module M00022, complete in this genome)
1) Phosphoenolpyruvate + D-Erythrose 4-phosphate => 2-Dehydro-3-deoxy-D-arabino-heptonate 7-phosphate. Phosphoenolpyruvate + D-Erythrose 4-phosphate + H2O <=> 2-Dehydro-3-deoxy-D-arabino-heptonate 7-phosphate + Orthophosphate (R01826, EC 2.5.1.54). Catalysed by 3-deoxy-7-phosphoheptulonate synthase / chorismate mutase: SAV1737.
2) 2-Dehydro-3-deoxy-D-arabino-heptonate 7-phosphate => 3-Dehydroquinate. 2-Dehydro-3-deoxy-D-arabino-heptonate 7-phosphate <=> 3-Dehydroquinate + Orthophosphate (R03083, EC 4.2.3.4). Catalysed by 3-dehydroquinate synthase: aroB (SAV1465).
3) 3-Dehydroquinate => 3-Dehydroshikimate. 3-Dehydroquinate <=> 3-Dehydroshikimate + H2O (R03084, EC 4.2.1.10). Catalysed by 3-dehydroquinate dehydratase I: SAV0829.
4) 3-Dehydroshikimate => Shikimate. Shikimate + NADP+ <=> 3-Dehydroshikimate + NADPH + H+ (R02413, EC 1.1.1.25). Catalysed by shikimate dehydrogenase: aroE (SAV1596).
5) Shikimate => Shikimate 3-phosphate. ATP + Shikimate <=> ADP + Shikimate 3-phosphate (R02412, EC 2.7.1.71). Catalysed by shikimate kinase: SAV1538.
6) Shikimate 3-phosphate => 5-O-(1-Carboxyvinyl)-3-phosphoshikimate. Phosphoenolpyruvate + Shikimate 3-phosphate <=> Orthophosphate + 5-O-(1-Carboxyvinyl)-3-phosphoshikimate (R03460, EC 2.5.1.19). Catalysed by 3-phosphoshikimate 1-carboxyvinyltransferase: aroA (SAV1464).
7) 5-O-(1-Carboxyvinyl)-3-phosphoshikimate => Chorismate. 5-O-(1-Carboxyvinyl)-3-phosphoshikimate <=> Chorismate + Orthophosphate (R01714, EC 4.2.3.5). Catalysed by chorismate synthase: aroC (SAV1466).

## Glycolysis, core module involving three-carbon compounds (module M00002, complete in this genome)
1) Glycerone phosphate <=> D-Glyceraldehyde 3-phosphate. D-Glyceraldehyde 3-phosphate <=> Glycerone phosphate (R01015, EC 5.3.1.1). Catalysed by triosephosphate isomerase (TIM): tpi (SAV0774).
2) D-Glyceraldehyde 3-phosphate <=> 3-Phospho-D-glyceroyl phosphate. D-Glyceraldehyde 3-phosphate + Orthophosphate + NAD+ <=> 3-Phospho-D-glyceroyl phosphate + NADH + H+ (R01061, EC 1.2.1.12, 1.2.1.59). Catalysed by glyceraldehyde 3-phosphate dehydrogenase (phosphorylating): gap (SAV0772); glyceraldehyde-3-phosphate dehydrogenase (NAD(P)+) (phosphorylating): gapB (SAV1687). Alternatively: D-Glyceraldehyde 3-phosphate + Orthophosphate + NADP+ <=> 3-Phospho-D-glyceroyl phosphate + NADPH + H+ (R01063, EC 1.2.1.59). Catalysed by glyceraldehyde-3-phosphate dehydrogenase (NAD(P)+) (phosphorylating): gapB.
3) 3-Phospho-D-glyceroyl phosphate <=> 3-Phospho-D-glycerate. ATP + 3-Phospho-D-glycerate <=> ADP + 3-Phospho-D-glyceroyl phosphate (R01512, EC 2.7.2.3). Catalysed by phosphoglycerate kinase: pgk (SAV0773).
4) 3-Phospho-D-glycerate <=> 2-Phospho-D-glycerate. 2-Phospho-D-glycerate <=> 3-Phospho-D-glycerate (R01518, EC 5.4.2.11, 5.4.2.12). Catalysed by 2,3-bisphosphoglycerate-dependent phosphoglycerate mutase: SAV0376, SAV2416; 2,3-bisphosphoglycerate-independent phosphoglycerate mutase: pgm (SAV0775).
5) 2-Phospho-D-glycerate <=> Phosphoenolpyruvate. 2-Phospho-D-glycerate <=> Phosphoenolpyruvate + H2O (R00658, EC 4.2.1.11). Catalysed by enolase 1/2/3: eno (SAV0776).
6) Phosphoenolpyruvate => Pyruvate. ATP + Pyruvate <=> ADP + Phosphoenolpyruvate (R00200, EC 2.7.1.40). Catalysed by pyruvate kinase: pykA (SAV1697).

## Tryptophan biosynthesis, chorismate => tryptophan (module M00023, complete in this genome)
1) Chorismate => Anthranilate. Chorismate + Ammonia <=> Anthranilate + Pyruvate + H2O (R00985, EC 4.1.3.27). Catalysed by anthranilate synthase component I: SAV1367; anthranilate synthase component II: trpG (SAV1368). Alternatively: Chorismate + L-Glutamine <=> Anthranilate + Pyruvate + L-Glutamate (R00986, EC 4.1.3.27). Catalysed by anthranilate synthase component I: SAV1367; anthranilate synthase component II: trpG.
2) Anthranilate => N-(5-Phospho-D-ribosyl)anthranilate. N-(5-Phospho-D-ribosyl)anthranilate + Diphosphate <=> Anthranilate + 5-Phospho-alpha-D-ribose 1-diphosphate (R01073, EC 2.4.2.18). Catalysed by anthranilate phosphoribosyltransferase: trpD (SAV1369).
3) N-(5-Phospho-D-ribosyl)anthranilate <=> 1-(2-Carboxyphenylamino)-1-deoxy-D-ribulose 5-phosphate (R03509, EC 5.3.1.24). Catalysed by phosphoribosylanthranilate isomerase: trpF (SAV1371).
4) 1-(2-Carboxyphenylamino)-1-deoxy-D-ribulose 5-phosphate => Indoleglycerol phosphate. 1-(2-Carboxyphenylamino)-1-deoxy-D-ribulose 5-phosphate <=> Indoleglycerol phosphate + CO2 + H2O (R03508, EC 4.1.1.48). Catalysed by indole-3-glycerol phosphate synthase: trpC (SAV1370).
5) Indoleglycerol phosphate => L-Tryptophan. L-Serine + Indoleglycerol phosphate <=> L-Tryptophan + D-Glyceraldehyde 3-phosphate + H2O (R02722, EC 4.2.1.20). Catalysed by tryptophan synthase alpha chain: trpA (SAV1373); tryptophan synthase beta chain: trpB (SAV1372).

## Pentose phosphate pathway, non-oxidative phase, fructose-6P => ribose-5P (module M00007, complete in this genome)
1) D-Fructose 6-phosphate + D-Glyceraldehyde 3-phosphate <=> D-Erythrose 4-phosphate + D-Xylulose 5-phosphate (R01067, EC 2.2.1.1). Catalysed by transketolase: tkt (SAV1342).
2) D-Erythrose 4-phosphate + D-Fructose 6-phosphate <=> Sedoheptulose 7-phosphate + D-Glyceraldehyde 3-phosphate. Sedoheptulose 7-phosphate + D-Glyceraldehyde 3-phosphate <=> D-Erythrose 4-phosphate + D-Fructose 6-phosphate (R08575, EC 2.2.1.2). Catalysed by transaldolase: SAV1781.
3) Sedoheptulose 7-phosphate + D-Glyceraldehyde 3-phosphate <=> D-Ribose 5-phosphate + D-Xylulose 5-phosphate (R01641, EC 2.2.1.1). Catalysed by transketolase: tkt.
4) D-Xylulose 5-phosphate <=> D-Ribulose 5-phosphate. D-Ribulose 5-phosphate <=> D-Xylulose 5-phosphate (R01529, EC 5.1.3.1). Catalysed by ribulose-phosphate 3-epimerase: cfxE (SAV1222).
5) D-Ribulose 5-phosphate <=> D-Ribose 5-phosphate. D-Ribose 5-phosphate <=> D-Ribulose 5-phosphate (R01056, EC 5.3.1.6). Catalysed by ribose 5-phosphate isomerase A: SAV2336.

## Formaldehyde assimilation, ribulose monophosphate pathway (module M00345, complete in this genome)
1) D-Ribulose 5-phosphate + Formaldehyde <=> D-arabino-Hex-3-ulose 6-phosphate (R05338, EC 4.1.2.43). Catalysed by 3-hexulose-6-phosphate synthase: SAV0570.
2) D-arabino-Hex-3-ulose 6-phosphate <=> D-Fructose 6-phosphate (R05339, EC 5.3.1.27). Catalysed by 6-phospho-3-hexuloisomerase: SAV0571.
3) D-Fructose 6-phosphate <=> D-Fructose 1,6-bisphosphate. ATP + D-Fructose 6-phosphate <=> ADP + D-Fructose 1,6-bisphosphate (R00756, EC 2.7.1.11). Catalysed by 6-phosphofructokinase 1: pfk (SAV1698).
4) D-Fructose 1,6-bisphosphate <=> D-Glyceraldehyde 3-phosphate. D-Fructose 1,6-bisphosphate <=> Glycerone phosphate + D-Glyceraldehyde 3-phosphate (R01068, EC 4.1.2.13). Catalysed by fructose-bisphosphate aldolase, class I: SAV2606; fructose-bisphosphate aldolase, class II: fbaA (SAV2125).

## Citrate cycle, first carbon oxidation, oxaloacetate => 2-oxoglutarate (module M00010, complete in this genome)
1) Oxaloacetate + Acetyl-CoA => Citrate. Citrate + CoA <=> Acetyl-CoA + H2O + Oxaloacetate (R00351, EC 2.3.3.5). Catalysed by 2-methylcitrate synthase: citZ (SAV1695).
2) Citrate => Isocitrate. Citrate <=> cis-Aconitate + H2O (R01325, EC 4.2.1.3). Catalysed by aconitate hydratase A / 2-methylisocitrate dehydratase: citB (SAV1350). Then: Isocitrate <=> cis-Aconitate + H2O (R01900, EC 4.2.1.3). Catalysed by aconitate hydratase A / 2-methylisocitrate dehydratase: citB. Alternatively: Citrate <=> Isocitrate (R01324, EC 4.2.1.3). Catalysed by aconitate hydratase A / 2-methylisocitrate dehydratase: citB.
3) Isocitrate => 2-Oxoglutarate. Isocitrate + NADP+ <=> Oxalosuccinate + NADPH + H+ (R01899, EC 1.1.1.42). Catalysed by isocitrate dehydrogenase: citC (SAV1694). Then: Oxalosuccinate <=> 2-Oxoglutarate + CO2 (R00268, EC 1.1.1.42). Catalysed by isocitrate dehydrogenase: citC. Alternatively: Isocitrate + NADP+ <=> 2-Oxoglutarate + CO2 + NADPH + H+ (R00267, EC 1.1.1.42). Catalysed by isocitrate dehydrogenase: citC.

## Arginine biosynthesis, ornithine => arginine (module M00844, complete in this genome)
1) Carbamoyl phosphate + L-Ornithine => L-Citrulline. Carbamoyl phosphate + L-Ornithine <=> Orthophosphate + L-Citrulline (R01398, EC 2.1.3.3). Catalysed by ornithine carbamoyltransferase: argF (SAV1169), arcB (SAV2634).
2) L-Citrulline + L-Aspartate => N-(L-Arginino)succinate. ATP + L-Citrulline + L-Aspartate <=> AMP + Diphosphate + N-(L-Arginino)succinate (R01954, EC 6.3.4.5). Catalysed by argininosuccinate synthase: argG (SAV0961).
3) N-(L-Arginino)succinate => L-Arginine + Fumarate. N-(L-Arginino)succinate <=> Fumarate + L-Arginine (R01086, EC 4.3.2.1). Catalysed by argininosuccinate lyase: argH (SAV0960).

## Cysteine biosynthesis, serine => cysteine (module M00021, complete in this genome)
1) L-Serine => O-Acetyl-L-serine. L-Serine + Acetyl-CoA <=> O-Acetyl-L-serine + CoA (R00586, EC 2.3.1.30). Catalysed by serine O-acetyltransferase: cysE (SAV0529).
2) O-Acetyl-L-serine + Hydrogen sulfide => L-Cysteine. O-Acetyl-L-serine + Hydrogen sulfide <=> L-Cysteine + Acetate (R00897, EC 2.5.1.47). Catalysed by cysteine synthase: cysK (SAV0513).

## Lysine biosynthesis, acetyl-DAP pathway, aspartate => lysine (module M00525, partly present)
1) L-Aspartate => 4-Phospho-L-aspartate. Reaction R00480 (SAV1327, lysC), as in step 1 of module M00017.
2) 4-Phospho-L-aspartate => L-Aspartate 4-semialdehyde. Reaction R02291 (asd), as in step 2 of module M00017.
3) L-Aspartate 4-semialdehyde => (2S,4S)-4-Hydroxy-2,3,4,5-tetrahydrodipicolinate. L-Aspartate 4-semialdehyde + Pyruvate <=> (2S,4S)-4-Hydroxy-2,3,4,5-tetrahydrodipicolinate + H2O (R10147, EC 4.3.3.7). Catalysed by 4-hydroxy-tetrahydrodipicolinate synthase: dapA (SAV1395).
4) (2S,4S)-4-Hydroxy-2,3,4,5-tetrahydrodipicolinate => 2,3,4,5-Tetrahydrodipicolinate. 2,3,4,5-Tetrahydrodipicolinate + NAD+ + H2O <=> (2S,4S)-4-Hydroxy-2,3,4,5-tetrahydrodipicolinate + NADH + H+ (R04198, EC 1.17.1.8). Catalysed by 4-hydroxy-tetrahydrodipicolinate reductase: dapB (SAV1396). Alternatively: 2,3,4,5-Tetrahydrodipicolinate + NADP+ + H2O <=> (2S,4S)-4-Hydroxy-2,3,4,5-tetrahydrodipicolinate + NADPH + H+ (R04199, EC 1.17.1.8). Catalysed by 4-hydroxy-tetrahydrodipicolinate reductase: dapB.
5) 2,3,4,5-Tetrahydrodipicolinate => N-Acetyl-L-2-amino-6-oxopimelate. 2,3,4,5-Tetrahydrodipicolinate + Acetyl-CoA + H2O <=> N-Acetyl-L-2-amino-6-oxopimelate + CoA (R04364, EC 2.3.1.89). Catalysed by tetrahydrodipicolinate N-acetyltransferase: dapD (SAV1397).
6) N-Acetyl-L-2-amino-6-oxopimelate => N6-Acetyl-LL-2,6-diaminoheptanedioate. N6-Acetyl-LL-2,6-diaminoheptanedioate + 2-Oxoglutarate <=> N-Acetyl-L-2-amino-6-oxopimelate + L-Glutamate (R04467, EC 2.6.1.-). Catalysed by aminotransferase: SAV1049.
7) N6-Acetyl-LL-2,6-diaminoheptanedioate => LL-2,6-Diaminoheptanedioate. Reaction R02733. No gene is listed for this step.
8) LL-2,6-Diaminoheptanedioate => meso-2,6-Diaminoheptanedioate. Reaction R02735. No gene is listed for this step.
9) meso-2,6-Diaminoheptanedioate => L-Lysine. meso-2,6-Diaminoheptanedioate <=> L-Lysine + CO2 (R00451, EC 4.1.1.20). Catalysed by diaminopimelate decarboxylase: lysA (SAV1400).

## Histidine biosynthesis, PRPP => histidine (module M00026, partly present)
1) 5-Phospho-alpha-D-ribose 1-diphosphate => 1-(5-Phospho-D-ribosyl)-ATP. 1-(5-Phospho-D-ribosyl)-ATP + Diphosphate <=> ATP + 5-Phospho-alpha-D-ribose 1-diphosphate (R01071, EC 2.4.2.17). Catalysed by ATP phosphoribosyltransferase: hisG (SAV2679).
2) 1-(5-Phospho-D-ribosyl)-ATP => Phosphoribosyl-AMP. 1-(5-Phospho-D-ribosyl)-ATP + H2O <=> Phosphoribosyl-AMP + Diphosphate (R04035, EC 3.6.1.31). Catalysed by phosphoribosyl-AMP cyclohydrolase / phosphoribosyl-ATP pyrophosphohydrolase: hisI (SAV2672).
3) Phosphoribosyl-AMP => 5-(5-Phospho-D-ribosylaminoformimino)-1-(5-phosphoribosyl)-imidazole-4-carboxamide. Phosphoribosyl-AMP + H2O <=> 5-(5-Phospho-D-ribosylaminoformimino)-1-(5-phosphoribosyl)-imidazole-4-carboxamide (R04037, EC 3.5.4.19). Catalysed by phosphoribosyl-AMP cyclohydrolase / phosphoribosyl-ATP pyrophosphohydrolase: hisI.
4) 5-(5-Phospho-D-ribosylaminoformimino)-1-(5-phosphoribosyl)-imidazole-4-carboxamide <=> N-(5'-Phospho-D-1'-ribulosylformimino)-5-amino-1-(5''-phospho-D-ribosyl)-4-imidazolecarboxamide (R04640, EC 5.3.1.16). Catalysed by phosphoribosylformimino-5-aminoimidazole carboxamide ribotide isomerase: SAV2674.
5) N-(5'-Phospho-D-1'-ribulosylformimino)-5-amino-1-(5''-phospho-D-ribosyl)-4-imidazolecarboxamide => D-erythro-1-(Imidazol-4-yl)glycerol 3-phosphate. N-(5'-Phospho-D-1'-ribulosylformimino)-5-amino-1-(5''-phospho-D-ribosyl)-4-imidazolecarboxamide + L-Glutamine <=> D-erythro-1-(Imidazol-4-yl)glycerol 3-phosphate + 1-(5'-Phosphoribosyl)-5-amino-4-imidazolecarboxamide + L-Glutamate (R04558, EC 4.3.2.10). Catalysed by imidazole glycerol-phosphate synthase subunit HisF: hisF (SAV2673); imidazole glycerol-phosphate synthase subunit HisH: hisH (SAV2675).
6) D-erythro-1-(Imidazol-4-yl)glycerol 3-phosphate => 3-(Imidazol-4-yl)-2-oxopropyl phosphate. D-erythro-1-(Imidazol-4-yl)glycerol 3-phosphate <=> 3-(Imidazol-4-yl)-2-oxopropyl phosphate + H2O (R03457, EC 4.2.1.19). Catalysed by imidazoleglycerol-phosphate dehydratase: hisB (SAV2676).
7) 3-(Imidazol-4-yl)-2-oxopropyl phosphate => L-Histidinol phosphate. L-Histidinol phosphate + 2-Oxoglutarate <=> 3-(Imidazol-4-yl)-2-oxopropyl phosphate + L-Glutamate (R03243, EC 2.6.1.9). Catalysed by histidinol-phosphate aminotransferase: SAV0724, SAV2677.
8) L-Histidinol phosphate => L-Histidinol. Reaction R03013. No gene is listed for this step.
9) L-Histidinol => L-Histidinal. L-Histidinol + NAD+ <=> L-Histidinal + NADH + H+ (R03012, EC 1.1.1.23). Catalysed by histidinol dehydrogenase: SAV2678.
10) L-Histidinal => L-Histidine. L-Histidinal + H2O + NAD+ <=> L-Histidine + NADH + H+ (R01163, EC 1.1.1.23). Catalysed by histidinol dehydrogenase: SAV2678.

## Cysteine biosynthesis, methionine => cysteine (module M00609, partly present)
1) L-Methionine => S-Adenosyl-L-methionine. Orthophosphate + Diphosphate + S-Adenosyl-L-methionine <=> ATP + L-Methionine + H2O (R00177, EC 2.5.1.6). Catalysed by S-adenosylmethionine synthetase: metK (SAV1790).
2) S-Adenosyl-L-methionine => S-Adenosyl-L-homocysteine. Reaction R10404. No gene is listed for this step.
3) S-Adenosyl-L-homocysteine => S-Ribosyl-L-homocysteine. S-Adenosyl-L-homocysteine + H2O <=> S-Ribosyl-L-homocysteine + Adenine (R00194, EC 3.2.2.9). Catalysed by adenosylhomocysteine nucleosidase: pfs (SAV1599).
4) S-Ribosyl-L-homocysteine => L-Homocysteine. S-Ribosyl-L-homocysteine <=> (S)-4,5-Dihydroxypentane-2,3-dione + L-Homocysteine (R01291, EC 4.4.1.21). Catalysed by S-ribosylhomocysteine lyase: luxS (SAV2134).
5) L-Homocysteine => L-Cystathionine. O-Acetyl-L-serine + L-Homocysteine <=> L-Cystathionine + Acetate (R10305, EC 2.5.1.134). Catalysed by cystathionine beta-synthase (O-acetyl-L-serine): cysM (SAV0459).
6) L-Cystathionine => L-Cysteine. L-Cystathionine + H2O <=> L-Cysteine + Ammonia + 2-Oxobutanoate (R01001, EC 4.4.1.1). Catalysed by cystathionine gamma-lyase / homocysteine desulfhydrase: yrhB (SAV0460).

## Ornithine biosynthesis, glutamate => ornithine (module M00028, partly present)
1) L-Glutamate => N-Acetyl-L-glutamate. Acetyl-CoA + L-Glutamate <=> CoA + N-Acetyl-L-glutamate (R00259, EC 2.3.1.1). Catalysed by glutamate N-acetyltransferase / amino-acid N-acetyltransferase: argJ (SAV0183).
2) N-Acetyl-L-glutamate => N-Acetyl-L-glutamate 5-phosphate. ATP + N-Acetyl-L-glutamate <=> ADP + N-Acetyl-L-glutamate 5-phosphate (R02649, EC 2.7.2.8). Catalysed by acetylglutamate kinase: SAV0182.
3) N-Acetyl-L-glutamate 5-phosphate => N-Acetyl-L-glutamate 5-semialdehyde. N-Acetyl-L-glutamate 5-semialdehyde + Orthophosphate + NADP+ <=> N-Acetyl-L-glutamate 5-phosphate + NADPH + H+ (R03443, EC 1.2.1.38). Catalysed by N-acetyl-gamma-glutamyl-phosphate reductase: argC (SAV0184).
4) N-Acetyl-L-glutamate 5-semialdehyde => N-Acetylornithine. Reaction R02283. No gene is listed for this step.
5) N-Acetylornithine => L-Ornithine. N-Acetylornithine + L-Glutamate <=> L-Ornithine + N-Acetyl-L-glutamate (R02282, EC 2.3.1.35). Catalysed by glutamate N-acetyltransferase / amino-acid N-acetyltransferase: argJ.

## Phenylalanine biosynthesis, chorismate => phenylpyruvate => phenylalanine (module M00024, partly present)
1) Chorismate <=> Prephenate (R01715, EC 5.4.99.5). Catalysed by chorismate mutase: SAV1643; 3-deoxy-7-phosphoheptulonate synthase / chorismate mutase: SAV1737.
2) Prephenate => Phenylpyruvate. Prephenate <=> Phenylpyruvate + H2O + CO2 (R01373, EC 4.2.1.51). Catalysed by prephenate dehydratase: SAV1915.
3) Phenylpyruvate => L-Phenylalanine. L-Phenylalanine + 2-Oxoglutarate <=> Phenylpyruvate + L-Glutamate (R00694, EC 2.6.1.9). Catalysed by histidinol-phosphate aminotransferase: SAV0724, SAV2677.

## Tyrosine biosynthesis, chorismate => HPP => tyrosine (module M00025, partly present)
1) Chorismate => Prephenate. Reaction R01715 (SAV1643, SAV1737), as in step 1 of module M00024.
2) Prephenate => 3-(4-Hydroxyphenyl)pyruvate. Prephenate + NAD+ <=> 3-(4-Hydroxyphenyl)pyruvate + CO2 + NADH + H+ (R01728, EC 1.3.1.12). Catalysed by prephenate dehydrogenase: tyrA (SAV1365).
3) 3-(4-Hydroxyphenyl)pyruvate => L-Tyrosine. L-Tyrosine + 2-Oxoglutarate <=> 3-(4-Hydroxyphenyl)pyruvate + L-Glutamate (R00734, EC 2.6.1.9). Catalysed by histidinol-phosphate aminotransferase: SAV0724, SAV2677.

## Isoleucine biosynthesis, pyruvate => 2-oxobutanoate (module M00535, partly present)
1) Pyruvate => (R)-2-Methylmalate. Reaction R07399. No gene is listed for this step.
2) (R)-2-Methylmalate => 2-Methylmaleate. (R)-2-Methylmalate <=> 2-Methylmaleate + H2O (R03896, EC 4.2.1.35). Catalysed by 3-isopropylmalate/(R)-2-methylmalate dehydratase large subunit: leuC (SAV2059); 3-isopropylmalate/(R)-2-methylmalate dehydratase small subunit: leuD (SAV2060).
3) 2-Methylmaleate => D-erythro-3-Methylmalate. 2-Methylmaleate + H2O <=> D-erythro-3-Methylmalate (R03898, EC 4.2.1.35). Catalysed by 3-isopropylmalate/(R)-2-methylmalate dehydratase large subunit: leuC; 3-isopropylmalate/(R)-2-methylmalate dehydratase small subunit: leuD.
4) D-erythro-3-Methylmalate => 2-Oxobutanoate. 2-Oxobutanoate + CO2 + NADH + H+ <=> D-erythro-3-Methylmalate + NAD+ (R00994, EC 1.1.1.85). Catalysed by 3-isopropylmalate dehydrogenase: leuB (SAV2058).

## Further reactions
  N-Succinyl-LL-2,6-diaminoheptanedioate => LL-2,6-Diaminoheptanedioate. N-Succinyl-LL-2,6-diaminoheptanedioate + H2O <=> Succinate + LL-2,6-Diaminoheptanedioate (R02734, EC 3.5.1.18). Catalysed by succinyl-diaminopimelate desuccinylase: SAV1751, SAV2006.
  L-Threonine => 2-Oxobutanoate. L-Threonine <=> 2-Oxobutanoate + Ammonia (R00996, EC 4.3.1.19). Catalysed by threonine dehydratase: SAV1438, ilvA (SAV2061).
  L-Arginine => L-Ornithine + Urea. L-Arginine + H2O <=> L-Ornithine + Urea (R00551, EC 3.5.3.1). Catalysed by arginase: arg (SAV2164).
  O-Phospho-L-homoserine => L-Threonine. O-Phospho-L-homoserine + H2O <=> L-Threonine + Orthophosphate (R01466, EC 4.2.3.1). Catalysed by threonine synthase: thrC (SAV1329).
  (S)-1-Pyrroline-5-carboxylate => L-Proline. L-Proline + NADP+ <=> (S)-1-Pyrroline-5-carboxylate + NADPH + H+ (R01251, EC 1.5.1.2). Catalysed by pyrroline-5-carboxylate reductase: SAV1503.
  3-Phospho-D-glycerate <=> 3-Phosphonooxypyruvate. 3-Phospho-D-glycerate + NAD+ <=> 3-Phosphonooxypyruvate + NADH + H+ (R01513, EC 1.1.1.95). Catalysed by D-3-phosphoglycerate dehydrogenase / 2-oxoglutarate reductase: serA (SAV1724).
  L-Arogenate => L-Phenylalanine. L-Arogenate <=> L-Phenylalanine + H2O + CO2 (R00691, EC 4.2.1.51). Catalysed by prephenate dehydratase: SAV1915.
  D-Ribose 5-phosphate => 5-Phospho-alpha-D-ribose 1-diphosphate. ATP + D-Ribose 5-phosphate <=> AMP + 5-Phospho-alpha-D-ribose 1-diphosphate (R01049, EC 2.7.6.1). Catalysed by ribose-phosphate pyrophosphokinase: prs (SAV0500).
  Pyruvate => Oxaloacetate. ATP + Pyruvate + HCO3- <=> ADP + Orthophosphate + Oxaloacetate (R00344, EC 6.4.1.1). Catalysed by pyruvate carboxylase: pycA (SAV1114).
  3-Methyl-2-oxobutanoic acid => alpha-Isopropylmalate. alpha-Isopropylmalate + CoA <=> Acetyl-CoA + 3-Methyl-2-oxobutanoic acid + H2O (R01213, EC 2.3.3.13). Catalysed by 2-isopropylmalate synthase: SAV0977, leuA (SAV2057).
  alpha-Isopropylmalate => (2R,3S)-3-Isopropylmalate. (2R,3S)-3-Isopropylmalate <=> alpha-Isopropylmalate (R10170, EC 4.2.1.33). Catalysed by 3-isopropylmalate/(R)-2-methylmalate dehydratase large subunit: leuC; 3-isopropylmalate/(R)-2-methylmalate dehydratase small subunit: leuD.
  (2R,3S)-3-Isopropylmalate => 4-Methyl-2-oxopentanoate. (2R,3S)-3-Isopropylmalate + NAD+ <=> 4-Methyl-2-oxopentanoate + CO2 + NADH + H+ (R10052, EC 1.1.1.85). Catalysed by 3-isopropylmalate dehydrogenase: leuB.
  L-Glutamate => L-Glutamine. ATP + L-Glutamate + Ammonia <=> ADP + Orthophosphate + L-Glutamine (R00253, EC 6.3.1.2). Catalysed by glutamine synthetase: glnA (SAV1310).
  L-Glutamine => L-Glutamate. 2 L-Glutamate + NADP+ <=> L-Glutamine + 2-Oxoglutarate + NADPH + H+ (R00114, EC 1.4.1.13). Catalysed by glutamate synthase (NADPH) large chain: gltB (SAV0472); glutamate synthase (NADPH) small chain: gltD (SAV0473).
  L-Threonine <=> Glycine. L-Threonine <=> Glycine + Acetaldehyde (R00751, EC 4.1.2.48). Catalysed by threonine aldolase: SAV1315.
  Glycine <=> L-Serine. 5,10-Methylenetetrahydrofolate + Glycine + H2O <=> Tetrahydrofolate + L-Serine (R00945, EC 2.1.2.1). Catalysed by glycine hydroxymethyltransferase: glyA (SAV2113).
  L-Serine => Pyruvate. L-Serine <=> Pyruvate + Ammonia (R00220, EC 4.3.1.17, 4.3.1.19). Catalysed by L-serine dehydratase: SAV2530, SAV2531; threonine dehydratase: SAV1438, ilvA.
  (S)-1-Pyrroline-5-carboxylate => L-Proline. L-Proline + NAD+ <=> (S)-1-Pyrroline-5-carboxylate + NADH + H+ (R01248, EC 1.5.1.2). Catalysed by pyrroline-5-carboxylate reductase: SAV1503.
  O-Phospho-L-serine => L-Cysteine. O-Phospho-L-serine + Hydrogen sulfide <=> L-Cysteine + Orthophosphate (R07274, EC 2.5.1.47). Catalysed by cysteine synthase: cysK.
  L-Histidinol => L-Histidine. L-Histidinol + 2 NAD+ + H2O <=> L-Histidine + 2 NADH + 2 H+ (R01158, EC 1.1.1.23). Catalysed by histidinol dehydrogenase: SAV2678.
  L-Leucine <=> 4-Methyl-2-oxopentanoate. L-Leucine + 2-Oxoglutarate <=> 4-Methyl-2-oxopentanoate + L-Glutamate (R01090, EC 2.6.1.42). Catalysed by branched-chain amino acid aminotransferase: ilvE.

## Modules complete in this genome
  Valine/isoleucine biosynthesis, pyruvate => valine / 2-oxobutanoate => isoleucine (M00019)
  Cysteine biosynthesis, serine => cysteine (M00021)
  Shikimate pathway, phosphoenolpyruvate + erythrose-4P => chorismate (M00022)
  Tryptophan biosynthesis, chorismate => tryptophan (M00023)
  Formaldehyde assimilation, ribulose monophosphate pathway (M00345)
  Citrate cycle, first carbon oxidation, oxaloacetate => 2-oxoglutarate (M00010)
  Glycolysis, core module involving three-carbon compounds (M00002)
  PRPP biosynthesis, ribose-5P => PRPP (M00005)
  Pentose phosphate pathway, non-oxidative phase, fructose-6P => ribose-5P (M00007)
  Methionine biosynthesis, aspartate => homoserine => methionine (M00017)
  Threonine biosynthesis, aspartate => homoserine => threonine (M00018)
  Isoleucine biosynthesis, threonine => 2-oxobutanoate => isoleucine (M00570)
  Pentose phosphate pathway, archaea, fructose-6P => ribose-5P (M00580)
  Leucine biosynthesis, 2-oxoisovalerate => 2-oxoisocaproate (M00432)
  Arginine biosynthesis, ornithine => arginine (M00844)
